Metabolic pathways - Salinimonas sediminis (part 7 of 8)
KEGG pathway salm01100
Organism: Salinimonas sediminis (Prokaryotes > Bacteria > other Gammaproteobacteria > Salinimonas)
Projected from a reference pathway through KEGG orthologs, so not all of it need apply to this organism.

Further reactions:
CMP <=> Cytidine. dGTP + Cytidine <=> dGDP + CMP (R02091). Catalysed by uridine kinase: D0Y50_16360.
CMP <=> Cytidine. dCTP + Cytidine <=> dCDP + CMP (R02371). Catalysed by uridine kinase: D0Y50_16360.
CMP <=> Cytidine. dUTP + Cytidine <=> dUDP + CMP (R02372). Catalysed by uridine kinase: D0Y50_16360.
CDP <=> CMP. ATP + CMP <=> ADP + CDP (R00512, EC 2.7.4.25). Catalysed by CMP/dCMP kinase: D0Y50_10720.
dCTP <=> dUTP. dCTP + H2O <=> dUTP + Ammonia (R02325, EC 3.5.4.13). Catalysed by dCTP deaminase: D0Y50_12165.
dUDP <=> dUMP. ATP + dUMP <=> ADP + dUDP (R02098, EC 2.7.4.9). Catalysed by dTMP kinase: D0Y50_07970.
Glutaconyl-1-CoA <=> Crotonoyl-CoA. Glutaconyl-1-CoA <=> Crotonoyl-CoA + CO2 (R03028, EC 1.3.8.6, 7.2.4.5). Catalysed by carboxybiotin decarboxylase: D0Y50_05045.
D-Lysine <=> 6-Amino-2-oxohexanoate. D-Lysine + 2-Oxo acid <=> 6-Amino-2-oxohexanoate + D-Amino acid (R02851, EC 2.6.1.21). Catalysed by D-alanine transaminase: D0Y50_08340.
L-Serine <=> Dehydroalanine. L-Serine <=> Dehydroalanine + H2O (R00590, EC 4.3.1.17). Catalysed by L-serine dehydratase: D0Y50_09315.
L-Serine <=> 5,10-Methylenetetrahydromethanopterin. L-Serine + 5,6,7,8-Tetrahydromethanopterin <=> 5,10-Methylenetetrahydromethanopterin + Glycine + H2O (R09099, EC 2.1.2.1). Catalysed by glycine hydroxymethyltransferase: D0Y50_13030.
Chitobiose <=> N-Acetyl-D-glucosamine. Chitobiose + H2O <=> 2 N-Acetyl-D-glucosamine (R00022, EC 3.2.1.52). Catalysed by beta-N-acetylhexosaminidase: D0Y50_02120, D0Y50_07460.
Uroporphyrinogen I <=> Coproporphyrinogen I. Uroporphyrinogen I <=> Coproporphyrinogen I + 4 CO2 (R04972, EC 4.1.1.37). Catalysed by uroporphyrinogen decarboxylase: D0Y50_17685.
Heme <=> Heme O. Heme + H2O + trans,trans-Farnesyl diphosphate <=> Heme O + Diphosphate (R07411, EC 2.5.1.141). Catalysed by heme o synthase: D0Y50_00460, D0Y50_15725.
L-Proline <=> Hydroxyproline. L-Proline + 2-Oxoglutarate + Oxygen <=> Hydroxyproline + Succinate + CO2 (R01252, EC 1.14.11.2). Catalysed by prolyl 4-hydroxylase: D0Y50_02975.
Hydroxyproline <=> L-1-Pyrroline-3-hydroxy-5-carboxylate. Hydroxyproline + NAD+ <=> L-1-Pyrroline-3-hydroxy-5-carboxylate + NADH + H+ (R03291, EC 1.5.1.2). Catalysed by pyrroline-5-carboxylate reductase: D0Y50_14855.
Hydroxyproline <=> L-1-Pyrroline-3-hydroxy-5-carboxylate. Hydroxyproline + NADP+ <=> L-1-Pyrroline-3-hydroxy-5-carboxylate + NADPH + H+ (R03293, EC 1.5.1.2). Catalysed by pyrroline-5-carboxylate reductase: D0Y50_14855.
alpha-D-Ribose 1-phosphate <=> D-Ribose 5-phosphate (R01057, EC 5.4.2.2). Catalysed by phosphoglucomutase: D0Y50_07005.
UMP <=> UTP. UTP + H2O <=> UMP + Diphosphate (R00662, EC 3.6.1.9, 3.6.1.-). Catalysed by nucleoside triphosphate diphosphatase: D0Y50_03155; nucleoside triphosphate pyrophosphatase: D0Y50_18175.
UMP <=> Uridine. UMP + H2O <=> Uridine + Orthophosphate (R00963, EC 3.1.3.5). Catalysed by 5'/3'-nucleotidase: surE.
UMP <=> Uracil. UMP + Diphosphate <=> Uracil + 5-Phospho-alpha-D-ribose 1-diphosphate (R00966, EC 2.4.2.9). Catalysed by uracil phosphoribosyltransferase: D0Y50_14085.
UMP <=> Uridine. UTP + Uridine <=> UDP + UMP (R00967). Catalysed by uridine kinase: D0Y50_16360.
UMP <=> Uridine. GTP + Uridine <=> GDP + UMP (R00968, EC 2.7.1.48). Catalysed by uridine kinase: D0Y50_16360.
UMP <=> Uridine. ITP + Uridine <=> IDP + UMP (R00970). Catalysed by uridine kinase: D0Y50_16360.
UMP <=> Uridine. dGTP + Uridine <=> dGDP + UMP (R01880). Catalysed by uridine kinase: D0Y50_16360.
UMP <=> Uridine. dTTP + Uridine <=> dTDP + UMP (R02097). Catalysed by uridine kinase: D0Y50_16360.
UMP <=> Uridine. dCTP + Uridine <=> dCDP + UMP (R02327). Catalysed by uridine kinase: D0Y50_16360.
UMP <=> Uridine. dUTP + Uridine <=> dUDP + UMP (R02332). Catalysed by uridine kinase: D0Y50_16360.
UMP <=> Uracil. UMP + H2O <=> Uracil + D-Ribose 5-phosphate (R12955, EC 3.2.2.10). Catalysed by pyrimidine/purine-5'-nucleotide nucleosidase: D0Y50_04275.
Riboflavin <=> FMN. FMN + H2O <=> Riboflavin + Orthophosphate (R00548, EC 3.1.3.102). Catalysed by FMN hydrolase / 5-amino-6-(5-phospho-D-ribitylamino)uracil phosphatase: D0Y50_18425.
Thiamin diphosphate <=> Thiamin monophosphate. Thiamin diphosphate + H2O <=> Thiamin monophosphate + Orthophosphate (R00615, EC 3.6.1.-). Catalysed by ribosome biogenesis GTPase / thiamine phosphate phosphatase: rsgA.
Thiamin diphosphate <=> Thiamin triphosphate. Thiamin diphosphate + ADP <=> Thiamin triphosphate + AMP (R11319, EC 2.7.4.3). Catalysed by adenylate kinase: D0Y50_12650.
Inositol 1-phosphate <=> myo-Inositol. Inositol 1-phosphate + H2O <=> myo-Inositol + Orthophosphate (R01185, EC 3.1.3.25). Catalysed by myo-inositol-1(or 4)-monophosphatase: D0Y50_13635.
Menaquinone <=> Menaquinol. Menaquinone + H+ + NADH <=> Menaquinol + NAD+ (R02964, EC 1.6.5.2). Catalysed by NAD(P)H dehydrogenase (quinone): D0Y50_01130, D0Y50_10810.
2-Polyprenyl-6-methoxyphenol <=> 2-Polyprenyl-6-methoxy-1,4-benzoquinone. 2-Polyprenyl-6-methoxyphenol + Oxygen <=> 2-Polyprenyl-6-methoxy-1,4-benzoquinone + H2O (R08773, EC 1.14.13.-). Catalysed by 2-octaprenyl-6-methoxyphenol hydroxylase: D0Y50_14495.
2-Polyprenyl-6-methoxy-1,4-benzoquinone <=> 2-Polyprenyl-3-methyl-6-methoxy-1,4-benzoquinone. 2-Polyprenyl-6-methoxy-1,4-benzoquinone + S-Adenosyl-L-methionine <=> 2-Polyprenyl-3-methyl-6-methoxy-1,4-benzoquinone + S-Adenosyl-L-homocysteine (R08774). Catalysed by demethylmenaquinone methyltransferase / 2-methoxy-6-polyprenyl-1,4-benzoquinol methylase: ubiE.
2-Polyprenyl-3-methyl-6-methoxy-1,4-benzoquinone <=> 2-Polyprenyl-3-methyl-5-hydroxy-6-methoxy-1,4-benzoquinone. 2-Polyprenyl-3-methyl-6-methoxy-1,4-benzoquinone + Reduced acceptor + Oxygen <=> 2-Polyprenyl-3-methyl-5-hydroxy-6-methoxy-1,4-benzoquinone + Acceptor + H2O (R08775, EC 1.14.13.-). Catalysed by 3-demethoxyubiquinol 3-hydroxylase: ubiF.
Links Ubiquinol and Ubiquinone. 2 Ubiquinol + Oxygen + 4 H+ <=> 2 Ubiquinone + 2 H2O + 4 H+ (R11325, EC 7.1.1.7). Catalysed by cytochrome bd ubiquinol oxidase subunit I: D0Y50_16880; cytochrome bd ubiquinol oxidase subunit II: D0Y50_16885.
Links Ubiquinol and Ubiquinone. 2 Ubiquinol + Oxygen + 8 H+ <=> 2 Ubiquinone + 2 H2O + 8 H+ (R11335, EC 7.1.1.3). Catalysed by cytochrome o ubiquinol oxidase subunit II: cyoA (D0Y50_15705); cytochrome o ubiquinol oxidase subunit I: cyoB (D0Y50_15710).
meso-2,6-Diaminoheptanedioate <=> UDP-N-acetylmuramoyl-L-alanyl-gamma-D-glutamyl-meso-2,6-diaminopimelate. ATP + UDP-N-acetylmuramoyl-L-alanyl-D-glutamate + meso-2,6-Diaminoheptanedioate <=> ADP + Orthophosphate + UDP-N-acetylmuramoyl-L-alanyl-gamma-D-glutamyl-meso-2,6-diaminopimelate (R02788, EC 6.3.2.13). Catalysed by UDP-N-acetylmuramoyl-L-alanyl-D-glutamate--2,6-diaminopimelate ligase: D0Y50_14730.
UDP-N-acetylmuramoyl-L-alanyl-gamma-D-glutamyl-meso-2,6-diaminopimelate <=> UDP-N-acetylmuramoyl-L-alanyl-D-glutamyl-6-carboxy-L-lysyl-D-alanyl-D-alanine. ATP + UDP-N-acetylmuramoyl-L-alanyl-gamma-D-glutamyl-meso-2,6-diaminopimelate + D-Alanyl-D-alanine <=> ADP + Orthophosphate + UDP-N-acetylmuramoyl-L-alanyl-D-glutamyl-6-carboxy-L-lysyl-D-alanyl-D-alanine (R04617, EC 6.3.2.10). Catalysed by UDP-N-acetylmuramoyl-tripeptide--D-alanyl-D-alanine ligase: murF (D0Y50_14725).
UDP-N-acetylmuramoyl-L-alanyl-D-glutamyl-6-carboxy-L-lysyl-D-alanyl-D-alanine <=> Undecaprenyl-diphospho-N-acetylmuramoyl-L-alanyl-D-glutamyl-meso-2,6-diaminopimeloyl-D-alanyl-D-alanine. UDP-N-acetylmuramoyl-L-alanyl-D-glutamyl-6-carboxy-L-lysyl-D-alanyl-D-alanine + di-trans,poly-cis-Undecaprenyl phosphate <=> UMP + Undecaprenyl-diphospho-N-acetylmuramoyl-L-alanyl-D-glutamyl-meso-2,6-diaminopimeloyl-D-alanyl-D-alanine (R05630, EC 2.7.8.13). Catalysed by phospho-N-acetylmuramoyl-pentapeptide-transferase: D0Y50_14720.
Undecaprenyl-diphospho-N-acetylmuramoyl-L-alanyl-D-glutamyl-meso-2,6-diaminopimeloyl-D-alanyl-D-alanine <=> Undecaprenyl-diphospho-N-acetylmuramoyl-(N-acetylglucosamine)-L-alanyl-D-glutamyl-meso-2,6-diaminopimeloyl-D-alanyl-D-alanine. Undecaprenyl-diphospho-N-acetylmuramoyl-L-alanyl-D-glutamyl-meso-2,6-diaminopimeloyl-D-alanyl-D-alanine + UDP-N-acetyl-alpha-D-glucosamine <=> Undecaprenyl-diphospho-N-acetylmuramoyl-(N-acetylglucosamine)-L-alanyl-D-glutamyl-meso-2,6-diaminopimeloyl-D-alanyl-D-alanine + UDP (R05032, EC 2.4.1.227). Catalysed by UDP-N-acetylglucosamine--N-acetylmuramyl-(pentapeptide) pyrophosphoryl-undecaprenol N-acetylglucosamine transferase: murG (D0Y50_14705).
UDP-glucose <=> D-Glucose 1-phosphate. UDP-glucose + H2O <=> UMP + D-Glucose 1-phosphate (R00287, EC 3.6.1.9). Catalysed by nucleoside triphosphate diphosphatase: D0Y50_03155.
D-Glucose <=> Sucrose. D-Glucose + Levan <=> Sucrose + Levan (R05140, EC 2.4.1.10). Catalysed by levansucrase: D0Y50_07165.
Sucrose <=> D-Glucose 1-phosphate. Sucrose + Orthophosphate <=> D-Fructose + D-Glucose 1-phosphate (R00803, EC 2.4.1.7). Catalysed by sucrose phosphorylase: D0Y50_08535.
Sucrose <=> D-Fructose. Sucrose + Amylose <=> D-Fructose + Amylose (R01823, EC 2.4.1.4). Catalysed by amylosucrase: D0Y50_17535.
alpha,alpha-Trehalose <=> D-Glucose. alpha,alpha-Trehalose + H2O <=> 2 D-Glucose (R00010, EC 3.2.1.28). Catalysed by alpha,alpha-trehalase: treF (D0Y50_17830).
UDP-glucose <=> Cellulose. UDP-glucose + Cellulose <=> UDP + Cellulose (R02889, EC 2.4.1.12). Catalysed by cellulose synthase (UDP-forming): bcsA (D0Y50_16190).
Cellobiose <=> D-Glucose. Cellobiose + H2O <=> 2 D-Glucose (R00306, EC 3.2.1.21). Catalysed by beta-glucosidase: D0Y50_18220, D0Y50_18625.
Cellulose <=> Cellodextrin. Cellulose + H2O <=> Cellulose + Cellodextrin (R11307, EC 3.2.1.4). Catalysed by endoglucanase: D0Y50_01415, D0Y50_17925.
Cellodextrin <=> Cellobiose. Cellodextrin + (n-2) H2O <=> (n-2) D-Glucose + Cellobiose (R02887, EC 3.2.1.21). Catalysed by beta-glucosidase: D0Y50_18220, D0Y50_18625.
Cellodextrin <=> Cellobiose (R11308, EC 3.2.1.4). Catalysed by endoglucanase: D0Y50_01415, D0Y50_17925.
beta-D-Glucoside <=> D-Glucose. beta-D-Glucoside + H2O <=> D-Glucose + ROH (R03527, EC 3.2.1.21). Catalysed by beta-glucosidase: D0Y50_18220, D0Y50_18625.
D-Glucuronolactone <=> D-Glucarate. D-Glucuronolactone + NAD+ + 2 H2O <=> D-Glucarate + NADH + H+ (R02957, EC 1.2.1.3). Catalysed by aldehyde dehydrogenase (NAD+): D0Y50_02095.
Indole-3-acetaldehyde <=> Indole-3-acetate. Indole-3-acetaldehyde + NAD+ + H2O <=> Indole-3-acetate + NADH + H+ (R02678, EC 1.2.1.3). Catalysed by aldehyde dehydrogenase (NAD+): D0Y50_02095.
(Indol-3-yl)acetamide <=> Indole-3-acetate. (Indol-3-yl)acetamide + H2O <=> Indole-3-acetate + Ammonia (R03096, EC 3.5.1.4). Catalysed by amidase: D0Y50_00830.
L-Formylkynurenine <=> Formylanthranilate. L-Formylkynurenine + H2O <=> Formylanthranilate + L-Alanine (R03936, EC 3.7.1.3). Catalysed by kynureninase: kynU.
Anthranilate <=> L-Kynurenine. L-Kynurenine + H2O <=> Anthranilate + L-Alanine (R00987, EC 3.7.1.3). Catalysed by kynureninase: kynU.
3-Hydroxyanthranilate <=> Cinnavalininate. 2 3-Hydroxyanthranilate + 4 Oxygen <=> Cinnavalininate + 2 Superoxide + 2 Hydrogen peroxide + 2 H+ (R02670, EC 1.11.1.21, 1.11.1.6). Catalysed by catalase: D0Y50_01550, D0Y50_08015, D0Y50_12085, D0Y50_18555; catalase-peroxidase: katG.
Nicotinate D-ribonucleotide <=> Deamino-NAD+. Deamino-NAD+ + H2O <=> AMP + Nicotinate D-ribonucleotide (R03004, EC 3.6.1.22, 3.6.1.9). Catalysed by NAD+ diphosphatase: D0Y50_17690; nucleoside triphosphate diphosphatase: D0Y50_03155.
Nicotinate D-ribonucleotide <=> Nicotinate D-ribonucleoside. Nicotinate D-ribonucleotide + H2O <=> Nicotinate D-ribonucleoside + Orthophosphate (R03346, EC 3.1.3.5). Catalysed by 5'/3'-nucleotidase: surE.
NAD+ <=> NADP+. ATP + NAD+ <=> ADP + NADP+ (R00104, EC 2.7.1.23). Catalysed by NAD+ kinase: D0Y50_06580.
NAD+ <=> NADP+. NADPH + NAD+ <=> NADP+ + NADH (R00112, EC 1.6.1.1). Catalysed by NAD(P) transhydrogenase: D0Y50_15970.
NAD+ <=> Nicotinamide. NAD+ + Histone N6-acetyl-L-lysine + H2O <=> Nicotinamide + Histone-L-lysine + O-Acetyl-ADP-ribose + H+ (R10633, EC 2.3.1.286). Catalysed by NAD-dependent protein deacetylase/lipoamidase: D0Y50_09820.
NAD+ <=> Nicotinamide. NAD+ + Protein N6-acetyl-L-lysine + H2O <=> Nicotinamide + Protein lysine + O-Acetyl-ADP-ribose + H+ (R10634, EC 2.3.1.286). Catalysed by NAD-dependent protein deacetylase/lipoamidase: D0Y50_09820.
dGDP <=> dGTP. dGTP + Pyruvate <=> dGDP + Phosphoenolpyruvate (R01858, EC 2.7.1.40). Catalysed by pyruvate kinase: pyk.
dGDP <=> dGMP. ATP + dGMP <=> ADP + dGDP (R02090, EC 2.7.4.8). Catalysed by guanylate kinase: D0Y50_18645.
dCDP <=> dCMP. ATP + dCMP <=> ADP + dCDP (R01665, EC 2.7.4.25). Catalysed by CMP/dCMP kinase: D0Y50_10720.
4-Methyl-2-oxopentanoate <=> L-Leucine. L-Leucine + H2O + NAD+ <=> 4-Methyl-2-oxopentanoate + Ammonia + NADH + H+ (R01088, EC 1.4.1.9). Catalysed by leucine dehydrogenase: D0Y50_05130.
Links Enzyme N6-(lipoyl)lysine + 4-Methyl-2-oxopentanoate and [Dihydrolipoyllysine-residue (2-methylpropanoyl)transferase] S-(3-methylbutanoyl)dihydrolipoyllysine. 4-Methyl-2-oxopentanoate + Enzyme N6-(lipoyl)lysine <=> [Dihydrolipoyllysine-residue (2-methylpropanoyl)transferase] S-(3-methylbutanoyl)dihydrolipoyllysine + CO2 (R01702, EC 1.2.4.4). Catalysed by 2-oxoisovalerate dehydrogenase E1 component subunit alpha: D0Y50_09350; 2-oxoisovalerate dehydrogenase E1 component subunit beta: D0Y50_09355.
(Alginate)n <=> Oligouronide with 4-deoxy-alpha-L-erythro-hex-4-enopyranuronosyl group (R03706, EC 4.2.2.3). Catalysed by poly(beta-D-mannuronate) lyase: D0Y50_13615.
2-(alpha-D-Mannosyl)-3-phosphoglycerate <=> 2-O-(alpha-D-Mannosyl)-D-glycerate. 2-(alpha-D-Mannosyl)-3-phosphoglycerate + H2O <=> 2-O-(alpha-D-Mannosyl)-D-glycerate + Orthophosphate (R05790, EC 3.1.3.70). Catalysed by mannosyl-3-phosphoglycerate phosphatase: D0Y50_08545.
L-Alanine <=> Pyruvate. L-Alanine + NAD+ + H2O <=> Pyruvate + Ammonia + NADH + H+ (R00396, EC 1.4.1.1). Catalysed by alanine dehydrogenase: ald (D0Y50_10685).
L-Alanine <=> D-Alanine (R00401, EC 5.1.1.1). Catalysed by alanine racemase: alr (D0Y50_02150).
4-Guanidinobutanamide <=> 4-Guanidinobutanoate. 4-Guanidinobutanamide + H2O <=> 4-Guanidinobutanoate + Ammonia (R03180, EC 3.5.1.4). Catalysed by amidase: D0Y50_00830.
D-Arginine <=> 5-Guanidino-2-oxopentanoate. D-Arginine + 2-Oxo acid <=> 5-Guanidino-2-oxopentanoate + D-Amino acid (R02924, EC 2.6.1.21). Catalysed by D-alanine transaminase: D0Y50_08340.
Indole <=> L-Tryptophan. L-Serine + Indole <=> L-Tryptophan + H2O (R00674, EC 4.2.1.20). Catalysed by tryptophan synthase alpha chain: D0Y50_06405; tryptophan synthase beta chain: trpB.
Pyridoxal phosphate <=> Pyridoxamine phosphate. Pyridoxamine phosphate + H2O + Oxygen <=> Pyridoxal phosphate + Ammonia + Hydrogen peroxide (R00277, EC 1.4.3.5). Catalysed by pyridoxamine 5'-phosphate oxidase: D0Y50_07985, pdxH.
D-Gluconic acid <=> 6-Phospho-D-gluconate. ATP + D-Gluconic acid <=> ADP + 6-Phospho-D-gluconate (R01737, EC 2.7.1.12). Catalysed by gluconokinase: D0Y50_18770.
O-Phospho-L-serine <=> L-Cysteine. O-Phospho-L-serine + Hydrogen sulfide <=> L-Cysteine + Orthophosphate (R07274, EC 2.5.1.47). Catalysed by cysteine synthase: cysK, D0Y50_16900.
Thymine <=> Thymidine. Thymidine + Orthophosphate <=> Thymine + 2-Deoxy-D-ribose 1-phosphate (R01570, EC 2.4.2.2). Catalysed by purine/pyrimidine-nucleoside phosphorylase: D0Y50_12620.
Thymidine <=> dTMP. ATP + Thymidine <=> ADP + dTMP (R01567, EC 2.7.1.21). Catalysed by thymidine kinase: D0Y50_14060.
dTTP <=> dTMP. dTTP + H2O <=> dTMP + Diphosphate (R11323, EC 3.6.1.9, 3.6.1.-). Catalysed by nucleoside triphosphate diphosphatase: D0Y50_03155; nucleoside triphosphate pyrophosphatase: D0Y50_18175.
dTMP <=> Thymine. dTMP + H2O <=> Thymine + 2-Deoxy-D-ribose 1-phosphate (R12956, EC 3.2.2.10). Catalysed by pyrimidine/purine-5'-nucleotide nucleosidase: D0Y50_04275.
Thymidine <=> dTMP. dTMP + H2O <=> Thymidine + Orthophosphate (R01569, EC 3.1.3.5, 3.1.3.89). Catalysed by 5'/3'-nucleotidase: surE; 5'-deoxynucleotidase: D0Y50_08295.
7,8-Diaminononanoate <=> 8-Amino-7-(carboxyamino)nonanoate. 7,8-Diaminononanoate + CO2 <=> 8-Amino-7-(carboxyamino)nonanoate (R12933, EC 6.3.3.3). Catalysed by dethiobiotin synthetase: bioD.
3-Hydroxypimeloyl-CoA <=> 3-Oxopimeloyl-CoA. 3-Hydroxypimeloyl-CoA + NAD+ <=> 3-Oxopimeloyl-CoA + NADH + H+ (R05305, EC 1.1.1.35). Catalysed by 3-hydroxyacyl-CoA dehydrogenase / enoyl-CoA hydratase / 3-hydroxybutyryl-CoA epimerase: fadJ; 3-hydroxyacyl-CoA dehydrogenase / enoyl-CoA hydratase / 3-hydroxybutyryl-CoA epimerase / enoyl-CoA isomerase: fadB.
3-Oxopimeloyl-CoA <=> Glutaryl-CoA. 3-Oxopimeloyl-CoA + CoA <=> Glutaryl-CoA + Acetyl-CoA (R05586, EC 2.3.1.16). Catalysed by acetyl-CoA acyltransferase: fadA, fadI.
Biotin <=> Biotinyl-5'-AMP. ATP + Biotin <=> Diphosphate + Biotinyl-5'-AMP (R01074, EC 6.3.4.15). Catalysed by BirA family transcriptional regulator, biotin operon repressor / biotin---[acetyl-CoA-carboxylase] ligase: birA (D0Y50_16555).
Biotinyl-5'-AMP <=> Holo-[carboxylase]. Biotinyl-5'-AMP + Apo-[carboxylase] <=> AMP + Holo-[carboxylase] (R05145, EC 6.3.4.15). Catalysed by BirA family transcriptional regulator, biotin operon repressor / biotin---[acetyl-CoA-carboxylase] ligase: birA.
Allantoate <=> (S)-Ureidoglycine. Allantoate + H2O <=> (S)-Ureidoglycine + Ammonia + CO2 (R02423, EC 3.5.3.9). Catalysed by allantoate deiminase: D0Y50_07310.
Urea <=> Urea-1-carboxylate. ATP + Urea + HCO3- <=> ADP + Orthophosphate + Urea-1-carboxylate (R00774, EC 6.3.4.6). Catalysed by urea/guanidine carboxylase: uca (D0Y50_18910).
Urea-1-carboxylate <=> CO2. Urea-1-carboxylate + H2O <=> 2 CO2 + 2 Ammonia (R00005, EC 3.5.1.54). Catalysed by allophanate hydrolase: atzF (D0Y50_18905).
HCO3- <=> CO2. HCO3- + H+ <=> CO2 + H2O (R10092, EC 4.2.1.1). Catalysed by carbonic anhydrase: D0Y50_04965, D0Y50_04970.
(S)-Ureidoglycine <=> Glycine. (S)-Ureidoglycine + Glyoxylate <=> Glycine + Oxalureate (R10908, EC 2.6.1.112). Catalysed by (S)-ureidoglycine---glyoxylate transaminase: D0Y50_07315.
Starch <=> Dextrin. Starch <=> Dextrin + Maltose (R02112, EC 3.2.1.1). Catalysed by alpha-amylase: D0Y50_02795.
Maltodextrin <=> Maltose. Maltodextrin + H2O <=> Maltose (R11262, EC 3.2.1.1). Catalysed by alpha-amylase: D0Y50_02795.
Maltose <=> D-Glucose. Amylose + n D-Glucose <=> n Maltose (R05196, EC 2.4.1.25). Catalysed by 4-alpha-glucanotransferase: D0Y50_10950.
7,8-Dihydrobiopterin <=> Biopterin. 7,8-Dihydrobiopterin + NADP+ <=> Biopterin + NADPH + H+ (R12644, EC 1.5.1.33). Catalysed by pteridine reductase: D0Y50_07360.
Tetrahydrobiopterin <=> Biopterin. Tetrahydrobiopterin + 2 NADP+ <=> Biopterin + 2 NADPH + 2 H+ (R01812, EC 1.5.1.33). Catalysed by pteridine reductase: D0Y50_07360.
Tetrahydrobiopterin <=> 4a-Hydroxytetrahydrobiopterin. L-Phenylalanine + Tetrahydrobiopterin + Oxygen <=> L-Tyrosine + 4a-Hydroxytetrahydrobiopterin (R07211, EC 1.14.16.1). Catalysed by phenylalanine-4-hydroxylase: D0Y50_05095.
4a-Hydroxytetrahydrobiopterin <=> Dihydrobiopterin. 4a-Hydroxytetrahydrobiopterin <=> Dihydrobiopterin + H2O (R04734, EC 4.2.1.96). Catalysed by 4a-hydroxytetrahydrobiopterin dehydratase: D0Y50_11460.
Tetrahydrobiopterin <=> 7,8-Dihydrobiopterin. Tetrahydrobiopterin + NADP+ <=> 7,8-Dihydrobiopterin + NADPH + H+ (R11765, EC 1.5.1.3, 1.5.1.33). Catalysed by dihydrofolate reductase: D0Y50_02340; pteridine reductase: D0Y50_07360.
Naringenin <=> Naringenin 7-O-beta-D-glucoside. Naringenin 7-O-beta-D-glucoside + H2O <=> Naringenin + beta-D-Glucose (R13081, EC 3.2.1.21). Catalysed by beta-glucosidase: D0Y50_18220, D0Y50_18625.
L-2,4-Diaminobutanoate <=> 1,3-Diaminopropane. L-2,4-Diaminobutanoate <=> 1,3-Diaminopropane + CO2 (R07650, EC 4.1.1.86). Catalysed by L-2,4-diaminobutyrate decarboxylase: D0Y50_16870.
(S)-4-Hydroxymandelonitrile <=> Dhurrin. Dhurrin + H2O <=> (S)-4-Hydroxymandelonitrile + beta-D-Glucose (R10035, EC 3.2.1.21). Catalysed by beta-glucosidase: D0Y50_18220, D0Y50_18625.
Reduced FMN <=> Prenylated FMNH2. Dimethylallyl phosphate + Reduced FMN <=> Prenylated FMNH2 + Orthophosphate (R11225, EC 2.5.1.129). Catalysed by flavin prenyltransferase: D0Y50_18375.
S-(Hydroxymethyl)glutathione <=> S-Formylglutathione. S-(Hydroxymethyl)glutathione + NAD+ <=> S-Formylglutathione + NADH + H+ (R06983, EC 1.1.1.284). Catalysed by S-(hydroxymethyl)glutathione dehydrogenase / alcohol dehydrogenase: D0Y50_06485, D0Y50_16090.
S-Formylglutathione <=> Formate. S-Formylglutathione + H2O <=> Formate + Glutathione (R00527, EC 3.1.2.12). Catalysed by S-formylglutathione hydrolase: fghA (D0Y50_16085).
Molybdoenzyme molybdenum cofactor <=> Guanylyl molybdenum cofactor. Molybdoenzyme molybdenum cofactor + GTP <=> Guanylyl molybdenum cofactor + Diphosphate (R11581, EC 2.7.7.77). Catalysed by molybdenum cofactor guanylyltransferase: D0Y50_15600.
Molybdoenzyme molybdenum cofactor <=> Cytidylyl molybdenum cofactor. Molybdoenzyme molybdenum cofactor + CTP <=> Cytidylyl molybdenum cofactor + Diphosphate (R11582, EC 2.7.7.76). Catalysed by molybdenum cofactor cytidylyltransferase: D0Y50_08510.
5-Oxoproline <=> L-Glutamate. ATP + 5-Oxoproline + 2 H2O <=> ADP + Orthophosphate + L-Glutamate (R00251, EC 3.5.2.9). Catalysed by 5-oxoprolinase (ATP-hydrolysing) subunit A: pxpA (D0Y50_08325).
Propanoate <=> Propanoyl-CoA. ATP + Propanoate + CoA <=> AMP + Diphosphate + Propanoyl-CoA (R00925, EC 6.2.1.1). Catalysed by acetyl-CoA synthetase: acs.
Propanoate <=> Propanoyl phosphate. ATP + Propanoate <=> ADP + Propanoyl phosphate (R01353, EC 2.7.2.1). Catalysed by acetate kinase: D0Y50_16055.
D-Tagatose 6-phosphate <=> D-Tagatose 1,6-bisphosphate. D-Tagatose 6-phosphate + ATP <=> D-Tagatose 1,6-bisphosphate + ADP (R03236, EC 2.7.1.11). Catalysed by 6-phosphofructokinase 1: D0Y50_09230.
D-Tagatose 6-phosphate <=> D-Tagatose 1,6-bisphosphate. CTP + D-Tagatose 6-phosphate <=> CDP + D-Tagatose 1,6-bisphosphate (R03237, EC 2.7.1.11). Catalysed by 6-phosphofructokinase 1: D0Y50_09230.
D-Tagatose 6-phosphate <=> D-Tagatose 1,6-bisphosphate. UTP + D-Tagatose 6-phosphate <=> UDP + D-Tagatose 1,6-bisphosphate (R03238, EC 2.7.1.11). Catalysed by 6-phosphofructokinase 1: D0Y50_09230.
D-Tagatose 6-phosphate <=> D-Tagatose 1,6-bisphosphate. ITP + D-Tagatose 6-phosphate <=> IDP + D-Tagatose 1,6-bisphosphate (R03239, EC 2.7.1.11). Catalysed by 6-phosphofructokinase 1: D0Y50_09230.
myo-Inositol 4-phosphate <=> myo-Inositol. myo-Inositol 4-phosphate + H2O <=> myo-Inositol + Orthophosphate (R01186, EC 3.1.3.25). Catalysed by myo-inositol-1(or 4)-monophosphatase: D0Y50_13635.
N-Carbamoylputrescine <=> Putrescine. N-Carbamoylputrescine + H2O <=> Putrescine + CO2 + Ammonia (R01152, EC 3.5.1.53). Catalysed by N-carbamoylputrescine amidase: D0Y50_17560.
4-Aminobutyraldehyde <=> 4-Aminobutanoate. 4-Aminobutyraldehyde + NADP+ + H2O <=> 4-Aminobutanoate + NADPH + H+ (R01986, EC 1.2.1.3). Catalysed by aldehyde dehydrogenase (NAD+): D0Y50_02095.
4-Aminobutyraldehyde <=> 4-Aminobutanoate. 4-Aminobutyraldehyde + NAD+ + H2O <=> 4-Aminobutanoate + NADH + H+ (R02549, EC 1.2.1.3). Catalysed by aldehyde dehydrogenase (NAD+): D0Y50_02095.
Putrescine <=> N-Acetylputrescine. Acetyl-CoA + Putrescine <=> CoA + N-Acetylputrescine (R01154, EC 2.3.1.57). Catalysed by diamine N-acetyltransferase: D0Y50_06575.
Agmatine <=> N1-[(S)-3-amino-3-carboxypropyl]agmatine. N1-[(S)-3-amino-3-carboxypropyl]agmatine + NADP+ + H2O <=> Agmatine + L-Aspartate 4-semialdehyde + NADPH + H+ (R13291, EC 1.5.1.55). Catalysed by carboxyaminopropylagmatine dehydrogenase: D0Y50_14970.
N1-[(S)-3-amino-3-carboxypropyl]agmatine <=> N1-(3-Aminopropyl)agmatine. N1-[(S)-3-amino-3-carboxypropyl]agmatine <=> N1-(3-Aminopropyl)agmatine + CO2 (R13284, EC 4.1.1.127). Catalysed by carboxyaminopropylagmatine decarboxylase: nspC (D0Y50_14975).
3,4-Dihydroxymandelaldehyde <=> 3,4-Dihydroxyphenylethyleneglycol. 3,4-Dihydroxyphenylethyleneglycol + NAD+ <=> 3,4-Dihydroxymandelaldehyde + NADH + H+ (R04880, EC 1.1.1.1). Catalysed by S-(hydroxymethyl)glutathione dehydrogenase / alcohol dehydrogenase: D0Y50_06485, D0Y50_16090.
L-Glutamate 5-semialdehyde <=> L-Glutamate. L-Glutamate 5-semialdehyde + NAD+ + H2O <=> L-Glutamate + NADH + H+ (R00245, EC 1.2.1.88). Catalysed by RHH-type transcriptional regulator, proline utilization regulon repressor / proline dehydrogenase / delta 1-pyrroline-5-carboxylate dehydrogenase: putA.
3'-Phosphoadenylyl sulfate <=> Adenylyl sulfate. 3'-Phosphoadenylyl sulfate + H2O <=> Adenylyl sulfate + Orthophosphate (R00508, EC 3.1.3.7). Catalysed by 3'(2'), 5'-bisphosphate nucleotidase: cysQ (D0Y50_00645), cysQ (D0Y50_05590).
Parapyruvate <=> Pyruvate. Parapyruvate <=> 2 Pyruvate (R00008, EC 4.1.3.17). Catalysed by 4-hydroxy-4-methyl-2-oxoglutarate aldolase: D0Y50_17480.
Arabinan <=> L-Arabinose. Arabinan + H2O <=> Arabinan + L-Arabinose (R01762, EC 3.2.1.55). Catalysed by alpha-L-arabinofuranosidase: D0Y50_15510.
Lactose <=> alpha-D-Glucose + D-Galactose. Lactose + H2O <=> alpha-D-Glucose + D-Galactose (R01678, EC 3.2.1.23). Catalysed by beta-galactosidase: D0Y50_15380.
Raffinose <=> Sucrose. Raffinose + H2O <=> D-Galactose + Sucrose (R01103, EC 3.2.1.22). Catalysed by alpha-galactosidase: D0Y50_11940.
Melibiose <=> D-Glucose. Melibiose + H2O <=> D-Galactose + D-Glucose (R01101, EC 3.2.1.22). Catalysed by alpha-galactosidase: D0Y50_11940.
D-Gal alpha 1->6D-Gal alpha 1->6D-Glucose <=> D-Galactose. D-Gal alpha 1->6D-Gal alpha 1->6D-Glucose + H2O <=> D-Galactose + Melibiose (R05549, EC 3.2.1.22). Catalysed by alpha-galactosidase: D0Y50_11940.
Raffinose <=> Stachyose. Stachyose + H2O <=> Raffinose + D-Galactose (R03634, EC 3.2.1.22). Catalysed by alpha-galactosidase: D0Y50_11940.
sn-Glycerol 3-phosphate <=> Glycerone phosphate. sn-Glycerol 3-phosphate + NAD+ <=> Glycerone phosphate + NADH + H+ (R00842, EC 1.1.1.94). Catalysed by glycerol-3-phosphate dehydrogenase (NAD(P)+): D0Y50_01850.
sn-Glycerol 3-phosphate <=> Glycerone phosphate. sn-Glycerol 3-phosphate + NADP+ <=> Glycerone phosphate + NADPH + H+ (R00844, EC 1.1.1.94). Catalysed by glycerol-3-phosphate dehydrogenase (NAD(P)+): D0Y50_01850.
sn-Glycerol 3-phosphate <=> Glycerol. ATP + Glycerol <=> ADP + sn-Glycerol 3-phosphate (R00847, EC 2.7.1.30). Catalysed by glycerol kinase: glpK (D0Y50_11910).
sn-Glycerol 3-phosphate <=> Glycerone phosphate. sn-Glycerol 3-phosphate + FAD <=> Glycerone phosphate + FADH2 (R00848, EC 1.1.5.3). Catalysed by glycerol-3-phosphate dehydrogenase: D0Y50_11900.
sn-Glycerol 3-phosphate <=> 1-Acyl-sn-glycerol 3-phosphate. Acyl phosphate + sn-Glycerol 3-phosphate <=> 1-Acyl-sn-glycerol 3-phosphate + Orthophosphate (R12241, EC 2.3.1.275). Catalysed by acyl phosphate:glycerol-3-phosphate acyltransferase: plsY (D0Y50_02875).
1-Organyl-2-lyso-sn-glycero-3-phosphocholine <=> 1-Radyl-2-acyl-sn-glycero-3-phosphocholine. 1-Radyl-2-acyl-sn-glycero-3-phosphocholine + H2O <=> 1-Organyl-2-lyso-sn-glycero-3-phosphocholine + Carboxylate (R07387, EC 3.1.1.4). Catalysed by phospholipase A1/A2: D0Y50_13380.
1,2-Diacyl-sn-glycerol <=> Phosphatidate. ATP + 1,2-Diacyl-sn-glycerol <=> ADP + Phosphatidate (R02240, EC 2.7.1.107). Catalysed by diacylglycerol kinase (ATP): D0Y50_09710, D0Y50_17105; diacylglycerol kinase (ATP): D0Y50_08745.
N-Acetyl-D-glucosamine 6-phosphate <=> D-Glucosamine 6-phosphate. N-Acetyl-D-glucosamine 6-phosphate + H2O <=> D-Glucosamine 6-phosphate + Acetate (R02059, EC 3.5.1.25). Catalysed by N-acetylglucosamine-6-phosphate deacetylase: nagA (D0Y50_01045).
N-Acetyl-D-glucosamine 6-phosphate <=> N-Acetylmuramic acid 6-phosphate. (R)-Lactate + N-Acetyl-D-glucosamine 6-phosphate <=> N-Acetylmuramic acid 6-phosphate + H2O (R08555, EC 4.2.1.126). Catalysed by N-acetylmuramic acid 6-phosphate etherase: murQ (D0Y50_02140).
1-Aminocyclopropane-1-carboxylate <=> 2-Oxobutanoate. 1-Aminocyclopropane-1-carboxylate + H2O <=> 2-Oxobutanoate + Ammonia (R00997, EC 3.5.99.7). Catalysed by 1-aminocyclopropane-1-carboxylate deaminase: D0Y50_14960.
Phytic acid <=> D-myo-Inositol 1,2,4,5,6-pentakisphosphate. Phytic acid + H2O <=> D-myo-Inositol 1,2,4,5,6-pentakisphosphate + Orthophosphate (R03371, EC 3.1.3.8). Catalysed by 3-phytase: D0Y50_07745.
